Generated from BioCyc Pathway/Genome Database (bernardnguyen/RetSynth): CMP-pseudaminate biosynthesis
Organism: an organism or community that the file does not name
5 reactions and 5 genes.

- UDP-4-amino-4,6-dideoxy-N-acetyl-beta-L-altrosamine + acetyl-CoA -> H+ + UDP-2,4-diacetamido-2,4,6-trideoxy-beta-L-altropyranose + CoA in the CCO-CYTOSOL. RXN-10000 (EC 2.3.1.202), encoded by HP0327.
- UDP-2,4-diacetamido-2,4,6-trideoxy-beta-L-altropyranose + H2O -> H+ + 2,4-diacetamido-2,4,6-trideoxy-beta-L-altropyranose + UDP in the CCO-CYTOSOL. Cj1312 (EC 3.6.1.57), encoded by G-11093.
- phosphoenolpyruvate + 2,4-diacetamido-2,4,6-trideoxy-beta-L-altropyranose + H2O -> 5,7-diacetamido-3,5,7,9-tetradeoxy-L-glycero-alpha-L-manno-nonulosonate + phosphate in the CCO-CYTOSOL. NeuB3 (EC 2.5.1.97), encoded by G-11090.
- 5,7-diacetamido-3,5,7,9-tetradeoxy-L-glycero-alpha-L-manno-nonulosonate + CTP -> CMP-pseudaminate + diphosphate in the CCO-CYTOSOL. CTP:pseudaminate cytidylyltransferase (EC 2.7.7.81), encoded by G-11092.
- UDP-4-amino-4,6-dideoxy-N-acetyl-beta-L-altrosamine + 2-oxoglutarate <-> UDP-2-acetamido-2,6-dideoxy-beta-L-arabino-hexul-4-ose + L-glutamate in the CCO-CYTOSOL. PseC (EC 2.6.1.92), encoded by G-11087.